SRR9220595.asm1 (Gibbons-Lab/2021_microbiome_course_data): Transport, Outer Membrane Porin (part 1 of 2)
Organism: an organism or community that the file does not name
287 reactions and 13 genes.
The model file names no subsystems; reactions are grouped by the subsystem or pathway that their identifiers have in BiGG, VMH, KEGG or MetaCyc, so a group may be only a fragment of its pathway.

reaction | equation | compartment | EC | gene rule | PMID
12PPDRtex: (R)-Propane-1,2-diol transport via diffusion (extracellular to periplasm) | (R)-Propane-1,2-diol [extracellular space] <-> (R)-Propane-1,2-diol [periplasm] | several | - | k141_106_26 or k141_219_6 or k141_467_94 or k141_708_6 | -
12PPDStex: (S)-Propane-1,2-diol transport via diffusion (extracellular to periplasm) | (S)-Propane-1,2-diol [extracellular space] <-> (S)-Propane-1,2-diol [periplasm] | several | - | k141_106_26 or k141_219_6 or k141_467_94 or k141_708_6 | -
23CAMPtex: 23cAMP transport via diffusion (extracellular to periplasm) | 2',3'-Cyclic AMP [extracellular space] <-> 2',3'-Cyclic AMP [periplasm] | several | - | k141_106_26 or k141_219_6 or k141_467_94 or k141_638_13 or k141_708_6 | -
23CCMPtex: 23cCMP transport via diffusion (extracellular to periplasm) | 2',3'-Cyclic CMP [extracellular space] <-> 2',3'-Cyclic CMP [periplasm] | several | - | k141_106_26 or k141_219_6 or k141_467_94 or k141_638_13 or k141_708_6 | -
23CGMPtex: 23cGMP transport via diffusion (extracellular to periplasm) | 2',3'-Cyclic GMP [extracellular space] <-> 2',3'-Cyclic GMP [periplasm] | several | - | k141_106_26 or k141_219_6 or k141_467_94 or k141_638_13 or k141_708_6 | -
23CUMPtex: 23cUMP transport via diffusion (extracellular to periplasm) | 2',3'-Cyclic UMP [extracellular space] <-> 2',3'-Cyclic UMP [periplasm] | several | - | k141_106_26 or k141_219_6 or k141_467_94 or k141_638_13 or k141_708_6 | -
23DAPPAtex: 2,3-diaminopropionate transport via diffusion | 2,3-diaminopropionate [extracellular space] <-> 2,3-diaminopropionate [periplasm] | several | - | k141_106_26 or k141_219_6 or k141_467_94 or k141_638_13 or k141_708_6 | -
26DAHtex: Meso-2,6-Diaminoheptanedioate transport via diffusion (extracellular to periplasm) | Meso-2,6-Diaminoheptanedioate [extracellular space] <-> Meso-2,6-Diaminoheptanedioate [periplasm] | several | - | k141_106_26 or k141_219_6 or k141_467_94 or k141_638_13 or k141_708_6 | -
2PGtex: D Glycerate 2 phosphate transport via diffusion extracellular to periplasm | D-Glycerate 2-phosphate [extracellular space] <-> D-Glycerate 2-phosphate [periplasm] | several | - | k141_106_26 or k141_219_6 or k141_467_94 or k141_708_6 | -
34dhpactex: Dihydroxyphenylacetaldehyde transport via diffusion (extracellular to periplasm) | 3,4-Dihydroxyphenylacetaldehyde [extracellular space] <-> 3,4-Dihydroxyphenylacetaldehyde [periplasm] | several | - | k141_106_26 or k141_219_6 or k141_467_94 or k141_638_13 or k141_708_6 | -
3AMPtex: 3AMP transport via diffusion (extracellular to periplasm) | 3 AMP [extracellular space] <-> 3 AMP [periplasm] | several | - | k141_106_26 or k141_219_6 or k141_467_94 or k141_638_13 or k141_708_6 | -
3CMPtex: 3CMP transport via diffusion (extracellular to periplasm) | 3 CMP [extracellular space] <-> 3 CMP [periplasm] | several | - | k141_106_26 or k141_219_6 or k141_467_94 or k141_638_13 or k141_708_6 | -
3GMPtex: 3GMP transport via diffusion (extracellular to periplasm) | Guanosine 3 phosphate [extracellular space] <-> Guanosine 3 phosphate [periplasm] | several | - | k141_106_26 or k141_219_6 or k141_467_94 or k141_638_13 or k141_708_6 | -
3PEPTtex: LalaDgluMdap (tripeptide) transport via diffusion (extracellular to periplasm) | L-alanine-D-glutamate-meso-2,6-diaminoheptanedioate [extracellular space] <-> L-alanine-D-glutamate-meso-2,6-diaminoheptanedioate [periplasm] | several | - | k141_106_26 or k141_219_6 or k141_467_94 or k141_638_13 or k141_708_6 | -
3PGtex: 3 Phospho D glycerate transport via diffusion extracellular to periplasm | 3-Phospho-D-glycerate [extracellular space] <-> 3-Phospho-D-glycerate [periplasm] | several | - | k141_106_26 or k141_219_6 or k141_467_94 or k141_708_6 | -
3UMPtex: 3UMP transport via diffusion (extracellular to periplasm) | 3 UMP [extracellular space] <-> 3 UMP [periplasm] | several | - | k141_106_26 or k141_219_6 or k141_467_94 or k141_638_13 or k141_708_6 | -
3hoxpactex: 3 hydroxyphenylacetic acid transport via diffusion extracellular to periplasm | 3 Hydroxyphenylacetic acid C8H8O3 [extracellular space] <-> 3 Hydroxyphenylacetic acid C8H8O3 [periplasm] | several | - | k141_106_26 or k141_219_6 or k141_467_94 or k141_708_6 | -
4HOXPACDtex: 4-hydroxyphenylacetaldehyde transport via diffusion (extracellular to periplasm) | 4-Hydroxyphenylacetaldehyde [extracellular space] <-> 4-Hydroxyphenylacetaldehyde [periplasm] | several | - | k141_106_26 or k141_219_6 or k141_467_94 or k141_638_13 or k141_708_6 | -
4PEPTtex: LalaDgluMdapDala (pentapeptide) transport via diffusion (extracellular to periplasm) | L-alanine-D-glutamate-meso-2,6-diaminoheptanedioate-D-alanine [extracellular space] <-> L-alanine-D-glutamate-meso-2,6-diaminoheptanedioate-D-alanine [periplasm] | several | - | k141_106_26 or k141_219_6 or k141_467_94 or k141_638_13 or k141_708_6 | -
4hoxpactex: 4 hydroxyphenylacetate transport via diffusion extracellular to periplasm | 4 Hydroxyphenylacetic acid C8H8O3 [extracellular space] <-> 4 Hydroxyphenylacetic acid C8H8O3 [periplasm] | several | - | k141_106_26 or k141_219_6 or k141_467_94 or k141_708_6 | -
5DGLCNtex: 5-Dehydro-D-gluconate transport via diffusion (extracellular to periplasm) | 5-Dehydro-D-gluconate [extracellular space] <-> 5-Dehydro-D-gluconate [periplasm] | several | - | k141_106_26 or k141_219_6 or k141_467_94 or k141_638_13 or k141_708_6 | -
5MTRtex: 5-Methylthio-D-ribose transport via proton diffusion (extracellular to periplasm) | 5-Methylthio-D-ribose [extracellular space] <-> 5-Methylthio-D-ribose [periplasm] | several | - | k141_106_26 or k141_219_6 or k141_467_94 or k141_708_6 | -
ABUTtex: 4-aminobutyrate transport via diffusion (extracellular to periplasm) | 4-Aminobutanoate [extracellular space] <-> 4-Aminobutanoate [periplasm] | several | - | k141_106_26 or k141_219_6 or k141_467_94 or k141_638_13 or k141_708_6 | -
ACACtex: Acetoacetate transport via diffusion (extracellular to periplasm) | Acetoacetate [extracellular space] <-> Acetoacetate [periplasm] | several | - | k141_106_26 or k141_219_6 or k141_467_94 or k141_708_6 | -
ACALDtex: Acetaldehyde transport via diffusion (extracellular to periplasm) | Acetaldehyde [extracellular space] <-> Acetaldehyde [periplasm] | several | - | k141_106_26 or k141_219_6 or k141_467_94 or k141_638_13 or k141_708_6 | -
ACGAL1Ptex: N-acetyl-D-galactosamine 1-phosphate transport via diffusion (extracellular to periplasm) | N-Acetyl-D-galactosamine 1-phosphate [extracellular space] <-> N-Acetyl-D-galactosamine 1-phosphate [periplasm] | several | - | k141_106_26 or k141_219_6 or k141_467_94 or k141_638_13 or k141_708_6 | -
ACGALtex: N-acetyl-D-galactosamine transport via diffusion (extracellular to periplasm) | N-Acetyl-D-galactosamine [extracellular space] <-> N-Acetyl-D-galactosamine [periplasm] | several | - | k141_106_26 or k141_219_6 or k141_467_94 or k141_638_13 or k141_708_6 | -
ACGAM1Ptex: N-acetyl-D-glucosamine 1-phosphate transport via diffusion (extracellular to periplasm) | N-Acetyl-D-glucosamine 1-phosphate [extracellular space] <-> N-Acetyl-D-glucosamine 1-phosphate [periplasm] | several | - | k141_106_26 or k141_219_6 or k141_467_94 or k141_638_13 or k141_708_6 | -
ACGAtex: N-Acetyl-D-glucosamine transport via diffusion (extracellular to periplasm) | N-Acetyl-D-glucosamine [extracellular space] <-> N-Acetyl-D-glucosamine [periplasm] | several | - | k141_106_26 or k141_219_6 or k141_467_94 or k141_638_13 or k141_708_6 | -
ACMANAtex: N-acetyl-D-mannosamine transport via diffusion (extracellular to periplasm) | N-Acetyl-D-mannosamine [extracellular space] <-> N-Acetyl-D-mannosamine [periplasm] | several | - | k141_106_26 or k141_219_6 or k141_467_94 or k141_638_13 or k141_708_6 | -
ACMUMtex: N-acetylmuramate transport via diffusion (extracellular to periplasm) | N-Acetylmuramate [extracellular space] -> N-Acetylmuramate [periplasm] | several | - | k141_106_26 or k141_219_6 or k141_467_94 or k141_638_13 or k141_708_6 | -
ACONCtex: Cisaconitat transport via diffusion extracellular to periplasm | Cis-Aconitate [extracellular space] <-> Cis-Aconitate [periplasm] | several | - | k141_106_26 or k141_219_6 or k141_467_94 or k141_708_6 | -
ACSERtex: O-Acetyl-L-serine transport via diffusion (extracellular to periplasm) | O-Acetyl-L-serine [extracellular space] <-> O-Acetyl-L-serine [periplasm] | several | - | k141_106_26 or k141_219_6 or k141_467_94 or k141_638_13 or k141_708_6 | -
ACtex: Acetate transport via diffusion (extracellular to periplasm) | Acetate [extracellular space] <-> Acetate [periplasm] | several | - | k141_106_26 or k141_219_6 or k141_467_94 or k141_638_13 or k141_708_6 | -
ADEtex: Adenine transport via diffusion (extracellular to periplasm) | Adenine [extracellular space] <-> Adenine [periplasm] | several | - | k141_106_26 or k141_219_6 or k141_467_94 or k141_638_13 or k141_708_6 | -
AEPtex: AEP transport via diffusion extracellular to periplasm | 2-Aminoethylphosphonate [extracellular space] <-> 2-Aminoethylphosphonate [periplasm] | several | - | k141_106_26 or k141_219_6 or k141_467_94 or k141_708_6 | -
AGMtex: Agmatine transport via diffusion (extracellular to periplasm) | Agmatine [extracellular space] <-> Agmatine [periplasm] | several | - | k141_106_26 or k141_219_6 or k141_467_94 or k141_638_13 or k141_708_6 | -
AIRStex: Aminoimidazole riboside transport via diffusion extracellular to periplasm | Aminoimidazole-riboside [extracellular space] <-> Aminoimidazole-riboside [periplasm] | several | - | k141_106_26 or k141_219_6 or k141_467_94 or k141_708_6 | -
AKGtex: Alpha-ketoglutarate transport via diffusion (extracellular to periplasm) | 2-Oxoglutarate [extracellular space] <-> 2-Oxoglutarate [periplasm] | several | - | k141_106_26 or k141_219_6 or k141_467_94 or k141_638_13 or k141_708_6 | -
ALAALAtex: D-alanyl-D-alanine (DalaDala) transport via diffusion (extracellular to periplasm) | D-Alanyl-D-alanine [extracellular space] <-> D-Alanyl-D-alanine [periplasm] | several | - | k141_106_26 or k141_219_6 or k141_467_94 or k141_638_13 or k141_708_6 | -
ALAtex: L-alanine transport via diffusion (extracellular to periplasm) | L-Alanine [extracellular space] <-> L-Alanine [periplasm] | several | - | k141_106_26 or k141_219_6 or k141_467_94 or k141_638_13 or k141_708_6 | -
ALLTNtex: Allantoin transport via diffusion (extracellular to periplasm) | Allantoin [extracellular space] <-> Allantoin [periplasm] | several | - | k141_106_26 or k141_219_6 or k141_467_94 or k141_708_6 | -
ALLtex: Allose transport via diffusion (extracellular to periplasm) | D-Allose [extracellular space] <-> D-Allose [periplasm] | several | - | k141_106_26 or k141_219_6 or k141_467_94 or k141_638_13 or k141_708_6 | -
AMPtex: AMP transport via diffusion (extracellular to periplasm) | AMP [extracellular space] <-> AMP [periplasm] | several | - | k141_106_26 or k141_219_6 or k141_467_94 or k141_638_13 or k141_708_6 | -
ANHGMtex: GlcNAc-anhMurNAc transport via diffusion (extracellular to periplasm) | N-Acetyl-D-glucosamine(anhydrous)N-Acetylmuramic acid [extracellular space] <-> N-Acetyl-D-glucosamine(anhydrous)N-Acetylmuramic acid [periplasm] | several | - | k141_106_26 or k141_219_6 or k141_467_94 or k141_638_13 or k141_708_6 | -
ARBTtex: Arbutin transport via diffusion (extracellular to periplasm) | Arbutin [extracellular space] -> Arbutin [periplasm] | several | - | k141_106_26 or k141_219_6 or k141_467_94 or k141_708_6 | -
ARBtex: L-arabinose transport via diffusion (extracellular to periplasm) | L-Arabinose [extracellular space] <-> L-Arabinose [periplasm] | several | - | k141_106_26 or k141_219_6 or k141_467_94 or k141_638_13 or k141_708_6 | -
ARGtex: L-arginine transport via diffusion (extracellular to periplasm) | L-Arginine [extracellular space] <-> L-Arginine [periplasm] | several | - | k141_106_26 or k141_219_6 or k141_467_94 or k141_638_13 or k141_708_6 | -
ASCBtex: L-ascorbate transport via diffusion (extracellular to periplasm) | L-Ascorbate [extracellular space] <-> L-Ascorbate [periplasm] | several | - | k141_106_26 or k141_219_6 or k141_467_94 or k141_638_13 or k141_708_6 | -
ASNtex: L-asparagine transport via diffusion (extracellular to periplasm) | L-Asparagine [extracellular space] <-> L-Asparagine [periplasm] | several | - | k141_106_26 or k141_219_6 or k141_467_94 or k141_638_13 or k141_708_6 | -
ASO3tex: Arsenite transport via diffusion (extracellular to periplasm) | Arsenite [extracellular space] <-> Arsenite [periplasm] | several | - | k141_106_26 or k141_219_6 or k141_467_94 or k141_638_13 or k141_708_6 | -
ASPtex: L-aspartate transport via diffusion (extracellular to periplasm) | L-Aspartate [extracellular space] <-> L-Aspartate [periplasm] | several | - | k141_106_26 or k141_219_6 or k141_467_94 or k141_638_13 or k141_708_6 | -
BALAtex: Beta-alanine transport via diffusion (extracellular to periplasm) | Beta-Alanine [extracellular space] <-> Beta-Alanine [periplasm] | several | - | k141_106_26 or k141_219_6 or k141_467_94 or k141_638_13 or k141_708_6 | -
BTNtex: Biotin transport via diffusion (extracellular to periplasm) | Biotin [extracellular space] <-> Biotin [periplasm] | several | - | k141_106_26 or k141_219_6 or k141_467_94 or k141_708_6 | -
BUTSO3tex: Butanesulfonate transport via diffusion (extracellular to periplasm) | Butanesulfonate [extracellular space] <-> Butanesulfonate [periplasm] | several | - | k141_106_26 or k141_219_6 or k141_467_94 or k141_638_13 or k141_708_6 | -
BUTtex: Butyrate transport via diffusion (extracellular to periplasm) | Butyrate (n-C4:0) [extracellular space] <-> Butyrate (n-C4:0) [periplasm] | several | - | k141_106_26 or k141_219_6 or k141_467_94 or k141_638_13 or k141_708_6 | -
CA2tex: Calcium (Ca+2) transport via diffusion (extracellular to periplasm) | Calcium [extracellular space] <-> Calcium [periplasm] | several | 3.6.3.8 | k141_106_26 or k141_219_6 or k141_467_94 or k141_638_13 or k141_708_6 | -
CD2tex: Cadmium (Cd+2) transport via diffusion (extracellular to periplasm) | Cadmium [extracellular space] <-> Cadmium [periplasm] | several | - | k141_106_26 or k141_219_6 or k141_467_94 or k141_638_13 or k141_708_6 | -
CGLYtex: L-Cysteinylglycine transport via diffusion (extracellular to periplasm) | Cys Gly [extracellular space] <-> Cys Gly [periplasm] | several | - | k141_106_26 or k141_219_6 or k141_467_94 or k141_638_13 or k141_708_6 | -
CHLtex: Choline transport via diffusion (extracellular to periplasm) | Choline [extracellular space] <-> Choline [periplasm] | several | - | k141_106_26 or k141_219_6 or k141_467_94 or k141_638_13 or k141_708_6 | -
CHTBStex: Chitobiose transport via diffusion (extracellular to periplasm) | N,N'-diacetylchitobiose [extracellular space] <-> N,N'-diacetylchitobiose [periplasm] | several | - | k141_106_26 or k141_219_6 or k141_253_90 or k141_467_94 or k141_708_6 | -
CITtex: Citrate transport via diffusion (extracellular to periplasm) | Citrate [extracellular space] <-> Citrate [periplasm] | several | - | k141_106_26 or k141_219_6 or k141_467_94 or k141_708_6 | -
CLBtex: Cellobiose transport transport via diffusion extracellular to periplasm | Cellobiose [extracellular space] <-> Cellobiose [periplasm] | several | - | k141_106_26 or k141_219_6 or k141_467_94 or k141_708_6 | -
CLtex: Chloride (Cl-1) transport via diffusion (extracellular to periplasm) | Chloride [extracellular space] <-> Chloride [periplasm] | several | - | k141_106_26 or k141_219_6 or k141_467_94 or k141_638_13 or k141_708_6 | -
CMPtex: CMP transport via diffusion (extracellular to periplasm) | CMP [extracellular space] <-> CMP [periplasm] | several | - | k141_106_26 or k141_219_6 or k141_467_94 or k141_638_13 or k141_708_6 | -
CMtex: Chloramphenicol transport via diffusion (extracellular to periplasm) | Chloramphenicol [extracellular space] <-> Chloramphenicol [periplasm] | several | - | k141_106_26 or k141_219_6 or k141_467_94 or k141_708_6 | -
CO2tex: CO2 transport via diffusion (extracellular to periplasm) | CO2 [extracellular space] <-> CO2 [periplasm] | several | - | k141_106_26 or k141_219_6 or k141_467_94 or k141_638_13 or k141_708_6 (can also be spontaneous) | -
COBALT2tex: Cobalt (Co+2) transport via diffusion (extracellular to periplasm) | Co2+ [extracellular space] <-> Co2+ [periplasm] | several | - | k141_106_26 or k141_219_6 or k141_467_94 or k141_638_13 or k141_708_6 | -
CRNtex: L-carnitine transport via diffusion (extracellular to periplasm) | L-Carnitine [extracellular space] <-> L-Carnitine [periplasm] | several | - | k141_106_26 or k141_219_6 or k141_467_94 or k141_638_13 or k141_708_6 | -
CSNtex: Cytosine transport via diffusion (extracellular to periplasm) | Cytosine [extracellular space] <-> Cytosine [periplasm] | several | - | k141_106_26 or k141_219_6 or k141_467_94 or k141_638_13 or k141_708_6 | -
CU2tex: Copper (Cu+2) transport via diffusion (extracellular to periplasm) | Copper [extracellular space] <-> Copper [periplasm] | several | - | k141_106_26 or k141_219_6 or k141_467_94 or k141_638_13 or k141_708_6 | -
CUtex: Copper (Cu+1) transport via diffusion (extracellular to periplasm) | Cu+ [extracellular space] <-> Cu+ [periplasm] | several | - | k141_106_26 or k141_219_6 or k141_467_94 or k141_638_13 or k141_708_6 | -
CYANtex: Cyanide transport via diffusion (extracellular to periplasm) | Hydrogen cyanide [extracellular space] <-> Hydrogen cyanide [periplasm] | several | - | k141_106_26 or k141_219_6 or k141_467_94 or k141_638_13 or k141_708_6 | -
CYNTtex: Cyanate transport via diffusion (extracellular to periplasm) | Cyanate [extracellular space] <-> Cyanate [periplasm] | several | - | k141_106_26 or k141_219_6 or k141_467_94 or k141_638_13 or k141_708_6 | -
CYSDtex: D-cysteine transport via diffusion (extracellular to periplasm) | D-Cysteine [extracellular space] <-> D-Cysteine [periplasm] | several | - | k141_106_26 or k141_219_6 or k141_467_94 or k141_638_13 or k141_708_6 | -
CYStex: L-cysteine transport via diffusion (extracellular to periplasm) | L-Cysteine [extracellular space] <-> L-Cysteine [periplasm] | several | - | k141_106_26 or k141_219_6 or k141_467_94 or k141_638_13 or k141_708_6 | -
CYTDtex: Cytidine transport via diffusion (extracellular to periplasm) | Cytidine [extracellular space] <-> Cytidine [periplasm] | several | - | k141_106_26 or k141_219_6 or k141_467_94 or k141_638_13 or k141_708_6 | -
DALAtex: D-Alanine transport via diffusion (extracellular to periplasm) | D-Alanine [extracellular space] <-> D-Alanine [periplasm] | several | - | k141_106_26 or k141_219_6 or k141_467_94 or k141_638_13 or k141_708_6 | -
DAMPtex: DAMP transport via diffusion (extracellular to periplasm) | DAMP [extracellular space] <-> DAMP [periplasm] | several | - | k141_106_26 or k141_219_6 or k141_467_94 or k141_638_13 or k141_708_6 | -
DAPtex: 1,5-Diaminopentane transport via diffusion (extracellular to periplasm) | 1,5-Diaminopentane [extracellular space] <-> 1,5-Diaminopentane [periplasm] | several | - | k141_106_26 or k141_219_6 or k141_467_94 or k141_638_13 or k141_708_6 | -
DARBtex: D-arabinose transport via diffusion (extracellular to periplasm) | D Arabinose [extracellular space] <-> D Arabinose [periplasm] | several | - | k141_106_26 or k141_219_6 or k141_467_94 or k141_708_6 | -
DCAtex: Decanoate transport via diffusion (extracellular to periplasm) | Decanoate (n-C10:0) [extracellular space] <-> Decanoate (n-C10:0) [periplasm] | several | - | k141_106_26 or k141_219_6 or k141_467_94 or k141_638_13 or k141_708_6 | -
DCMPtex: DCMP transport via diffusion (extracellular to periplasm) | DCMP [extracellular space] <-> DCMP [periplasm] | several | - | k141_106_26 or k141_219_6 or k141_467_94 or k141_638_13 or k141_708_6 | -
DDGLCNtex: 2-dehydro-3-deoxy-D-gluconate transport via diffusion (extracellular to periplasm) | 2-Dehydro-3-deoxy-D-gluconate [extracellular space] <-> 2-Dehydro-3-deoxy-D-gluconate [periplasm] | several | - | k141_106_26 or k141_219_6 or k141_467_94 or k141_638_13 or k141_708_6 | -
DGMPtex: DGMP transport via diffusion (extracellular to periplasm) | DGMP [extracellular space] <-> DGMP [periplasm] | several | - | k141_106_26 or k141_219_6 or k141_467_94 or k141_638_13 or k141_708_6 | -
DGSNtex: Deoxyguanosine transport via diffusion (extracellular to periplasm) | Deoxyguanosine [extracellular space] <-> Deoxyguanosine [periplasm] | several | - | k141_106_26 or k141_219_6 or k141_467_94 or k141_638_13 or k141_708_6 | -
DHAtex: Dihydroxyacetone transport via diffusion (extracellular to periplasm) | Dihydroxyacetone [extracellular space] <-> Dihydroxyacetone [periplasm] | several | - | k141_106_26 or k141_219_6 or k141_467_94 or k141_638_13 or k141_708_6 | -
DIMPtex: DIMP transport via diffusion (extracellular to periplasm) | DIMP C10H12N4O7P [extracellular space] <-> DIMP C10H12N4O7P [periplasm] | several | - | k141_106_26 or k141_219_6 or k141_467_94 or k141_638_13 or k141_708_6 | -
DINStex: Deoxyinosine transport via diffusion (extracellular to periplasm) | Deoxyinosine [extracellular space] <-> Deoxyinosine [periplasm] | several | - | k141_106_26 or k141_219_6 or k141_467_94 or k141_638_13 or k141_708_6 | -
DMSOtex: Dimethyl sulfoxide transport via diffusion (extracellular to periplasm) | Dimethyl sulfoxide [extracellular space] <-> Dimethyl sulfoxide [periplasm] | several | - | k141_106_26 or k141_219_6 or k141_467_94 or k141_638_13 or k141_708_6 | -
DMStex: Dimethyl sulfide transport via diffusion (extracellular to periplasm) | Dimethyl sulfide [extracellular space] <-> Dimethyl sulfide [periplasm] | several | - | k141_106_26 or k141_219_6 or k141_467_94 or k141_638_13 or k141_708_6 | -
DOPAtex: Dopamine transport via diffusion (extracellular to periplasm) | Dopamine [extracellular space] <-> Dopamine [periplasm] | several | - | k141_106_26 or k141_219_6 or k141_467_94 or k141_638_13 or k141_708_6 | -
DOXRBCNtex: Doxorubicin transport via diffusion (extracellular to periplasm) | Doxorubicin [extracellular space] <-> Doxorubicin [periplasm] | several | - | k141_106_26 or k141_219_6 or k141_467_94 or k141_708_6 | -
DRIBtex: Deoxyribose transport via diffusion extracellular to periplasm | Deoxyribose [extracellular space] <-> Deoxyribose [periplasm] | several | - | k141_106_26 or k141_219_6 or k141_467_94 or k141_708_6 | -
DSERtex: D-serine transport via diffusion (extracellular to periplasm) | D-Serine [extracellular space] <-> D-Serine [periplasm] | several | - | k141_106_26 or k141_219_6 or k141_467_94 or k141_638_13 or k141_708_6 | -
DTMPtex: DTMP transport via diffusion (extracellular to periplasm) | DTMP [extracellular space] <-> DTMP [periplasm] | several | - | k141_106_26 or k141_219_6 or k141_467_94 or k141_638_13 or k141_708_6 | -
DUMPtex: DUMP transport via diffusion (extracellular to periplasm) | DUMP [extracellular space] <-> DUMP [periplasm] | several | - | k141_106_26 or k141_219_6 or k141_467_94 or k141_638_13 or k141_708_6 | -
DXYLONtex: D-xylonate transport via diffusion (extracellular) | D-Xylonate [extracellular space] <-> D-Xylonate [periplasm] | several | - | k141_106_26 or k141_219_6 or k141_467_94 | -
D_LACtex: D-lactate transport via diffusion (extracellular to periplasm) | D-Lactate [extracellular space] <-> D-Lactate [periplasm] | several | - | k141_106_26 or k141_219_6 or k141_467_94 or k141_638_13 or k141_708_6 | -
ETHAtex: Ethanolamine transport via diffusion (extracellular) | Ethanolamine [extracellular space] <-> Ethanolamine [periplasm] | several | - | k141_106_26 or k141_219_6 or k141_467_94 or k141_638_13 or k141_708_6 | -
ETHSO3tex: Ethanesulfonate transport via diffusion (extracellular to periplasm) | Ethanesulfonate [extracellular space] <-> Ethanesulfonate [periplasm] | several | - | k141_106_26 or k141_219_6 or k141_467_94 or k141_638_13 or k141_708_6 | -
ETOHtex: Ethanol transport via diffusion (extracellular to periplasm) | Ethanol [extracellular space] <-> Ethanol [periplasm] | several | - | k141_106_26 or k141_219_6 or k141_467_94 or k141_638_13 or k141_708_6 | -
F6Ptex: Fructose 6-phosphate transport via diffusion (extracellular to periplasm) | D-Fructose 6-phosphate [extracellular space] <-> D-Fructose 6-phosphate [periplasm] | several | - | k141_106_26 or k141_219_6 or k141_467_94 or k141_638_13 or k141_708_6 | -
FALDtex: Formaldehyde transport via diffusion (extracellular to periplasm) | Formaldehyde [extracellular space] <-> Formaldehyde [periplasm] | several | - | k141_106_26 or k141_219_6 or k141_467_94 or k141_638_13 or k141_708_6 | -
FE2tex: Iron (II) transport via diffusion (extracellular to periplasm) | Fe2+ [extracellular space] <-> Fe2+ [periplasm] | several | - | k141_106_26 or k141_200_71 or k141_219_6 or k141_467_94 or k141_638_13 or k141_708_6 | -
FE3tex: Iron (III) transport via diffusion (extracellular to periplasm) | Iron (Fe3+) [extracellular space] <-> Iron (Fe3+) [periplasm] | several | - | k141_106_26 or k141_219_6 or k141_467_94 or k141_638_13 or k141_708_6 | -
FOAMtex: Formamide transport via diffusion extracellular to periplasm | Formamide [extracellular space] <-> Formamide [periplasm] | several | - | k141_106_26 or k141_219_6 or k141_467_94 or k141_708_6 | -
FORtex: Formate transport via diffusion (extracellular to periplasm) | Formate [extracellular space] <-> Formate [periplasm] | several | - | k141_106_26 or k141_219_6 or k141_467_94 or k141_638_13 or k141_708_6 | -
FRULYStex: Fructoselysine transporter via diffusion (extracellular) | Fructoselysine [extracellular space] <-> Fructoselysine [periplasm] | several | - | k141_106_26 or k141_219_6 or k141_467_94 or k141_638_13 or k141_708_6 | -
FRUURtex: D-fructuronate transport via diffusion (extracellular) | D-Fructuronate [extracellular space] <-> D-Fructuronate [periplasm] | several | - | k141_106_26 or k141_219_6 or k141_467_94 or k141_638_13 or k141_708_6 | -
FRUtex: D-fructose transport via diffusion (extracellular to periplasm) | D-Fructose [extracellular space] <-> D-Fructose [periplasm] | several | - | k141_106_26 or k141_219_6 or k141_467_94 or k141_638_13 or k141_708_6 | -
FUCtex: L-fucose transport via diffusion (extracellular to periplasm) | L-Fucose [extracellular space] <-> L-Fucose [periplasm] | several | - | k141_106_26 or k141_219_6 or k141_467_94 or k141_638_13 or k141_708_6 | -
FUMtex: Fumarate transport via diffusion (extracellular to periplasm) | Fumarate [extracellular space] <-> Fumarate [periplasm] | several | - | k141_106_26 or k141_219_6 or k141_467_94 or k141_638_13 or k141_708_6 | -
FUSAtex: Fusidic acid transport via diffusion (extracellular to periplasm) | Fusidic acid [extracellular space] <-> Fusidic acid [periplasm] | several | - | k141_106_26 or k141_219_6 or k141_467_94 or k141_708_6 | -
G1Ptex: D-glucose 1-phosphate transport via diffusion | D-Glucose 1-phosphate [extracellular space] <-> D-Glucose 1-phosphate [periplasm] | several | - | k141_106_26 or k141_219_6 or k141_467_94 or k141_638_13 or k141_708_6 | -
G3PCtex: Glycero-3-phosphocholine transport via diffusion (extracellular to periplasm) | Sn-Glycero-3-phosphocholine [extracellular space] <-> Sn-Glycero-3-phosphocholine [periplasm] | several | - | k141_106_26 or k141_219_6 or k141_467_94 or k141_638_13 or k141_708_6 | -
G3PEtex: Glycero-3-phosphoethanolamine transport via diffusion (extracellular to periplasm) | Sn-Glycero-3-phosphoethanolamine [extracellular space] <-> Sn-Glycero-3-phosphoethanolamine [periplasm] | several | - | k141_106_26 or k141_219_6 or k141_467_94 or k141_638_13 or k141_708_6 | -
G3PGtex: Glycerophoglycerol transport via diffusion (extracellular to periplasm) | Glycerophosphoglycerol [extracellular space] <-> Glycerophosphoglycerol [periplasm] | several | - | k141_106_26 or k141_219_6 or k141_467_94 or k141_638_13 or k141_708_6 | -
G3PItex: Glycero-3-phospho-1-inositol transport via diffusion (extracellular to periplasm) | Sn-Glycero-3-phospho-1-inositol [extracellular space] <-> Sn-Glycero-3-phospho-1-inositol [periplasm] | several | - | k141_106_26 or k141_219_6 or k141_467_94 or k141_638_13 or k141_708_6 | -
G3PStex: Glycerophosphserine transport via diffusion (extracellular to periplasm) | Glycerophosphoserine [extracellular space] <-> Glycerophosphoserine [periplasm] | several | - | k141_106_26 or k141_219_6 or k141_467_94 or k141_638_13 or k141_708_6 | -
G6Ptex: Glucose 6-phosphate transport via diffusion (extracellular to periplasm) | D-Glucose 6-phosphate [extracellular space] <-> D-Glucose 6-phosphate [periplasm] | several | - | k141_106_26 or k141_219_6 or k141_467_94 or k141_638_13 or k141_708_6 | -
GAL1Ptex: D-galactose 1-phosphate transport via diffusion (extracellular to periplasm) | Alpha-D-Galactose 1-phosphate [extracellular space] <-> Alpha-D-Galactose 1-phosphate [periplasm] | several | - | k141_106_26 or k141_219_6 or k141_467_94 or k141_638_13 or k141_708_6 | -
GALAMtex: D Galactosamine transport transport via diffusion extracellular to periplasm | D Galactosamine C6H13NO5 [extracellular space] <-> D Galactosamine C6H13NO5 [periplasm] | several | - | k141_106_26 or k141_219_6 or k141_467_94 or k141_708_6 | -
GALBDtex: Beta D-galactose transport via diffusion (extracellular to periplasm) | Beta D-Galactose [extracellular space] <-> Beta D-Galactose [periplasm] | several | - | k141_106_26 or k141_219_6 or k141_467_94 or k141_638_13 or k141_708_6 | -
GALCTNLtex: L-galactonate transport via diffusion (extracellular to periplasm) | L-Galactonate [extracellular space] <-> L-Galactonate [periplasm] | several | - | k141_106_26 or k141_219_6 or k141_467_94 or k141_638_13 or k141_708_6 | -
GALCTNtex: D-galactonate transport via diffusion (extracellular to periplasm) | D-Galactonate [extracellular space] <-> D-Galactonate [periplasm] | several | - | k141_106_26 or k141_219_6 or k141_467_94 or k141_638_13 or k141_708_6 | -
GALCTtex: D-galactarte transport via diffusion (extracellular to periplasm) | D-Galactarate [extracellular space] <-> D-Galactarate [periplasm] | several | - | k141_106_26 or k141_219_6 or k141_467_94 or k141_638_13 or k141_708_6 | -
GALTtex: Galactitol transport via diffusion (extracellular to periplasm) | Galactitol [extracellular space] <-> Galactitol [periplasm] | several | - | k141_106_26 or k141_219_6 or k141_467_94 or k141_638_13 or k141_708_6 | -
GALURtex: D-galacturonate transport via diffusion (extracellular to periplasm) | D-Galacturonate [extracellular space] <-> D-Galacturonate [periplasm] | several | - | k141_106_26 or k141_219_6 or k141_467_94 or k141_638_13 or k141_708_6 | -
GALtex: D-galactose transport via diffusion (extracellular to periplasm) | D-Galactose [extracellular space] <-> D-Galactose [periplasm] | several | - | k141_106_26 or k141_219_6 or k141_467_94 or k141_638_13 or k141_708_6 | -
GAMAN6Ptex: D-glucosamine 6-phosphate transport via diffusion (extracellular to periplasm) | D-Glucosamine 6-phosphate [extracellular space] <-> D-Glucosamine 6-phosphate [periplasm] | several | - | k141_106_26 or k141_219_6 or k141_467_94 or k141_638_13 or k141_708_6 | -
GAMtex: D-glucosamine transport via diffusion (extracellular to periplasm) | D-Glucosamine [extracellular space] <-> D-Glucosamine [periplasm] | several | - | k141_106_26 or k141_219_6 or k141_467_94 or k141_638_13 or k141_708_6 | -
GBBTNtex: Gamma-butyrobetaine transport via diffusion (extracellular to periplasm) | Gamma-butyrobetaine [extracellular space] <-> Gamma-butyrobetaine [periplasm] | several | - | k141_106_26 or k141_219_6 or k141_467_94 or k141_708_6 | -
GDPtex: GDP transport via diffusion (extracellular to periplasm) | GDP [extracellular space] <-> GDP [periplasm] | several | - | k141_106_26 or k141_219_6 or k141_467_94 or k141_638_13 or k141_708_6 | -
GLCNtex: D-gluconate transport via diffusion (extracellular to periplasm) | D-Gluconate [extracellular space] <-> D-Gluconate [periplasm] | several | - | k141_106_26 or k141_219_6 or k141_467_94 or k141_638_13 or k141_708_6 | -
GLCRtex: D-glucarate transport via diffusion (extracellular to periplasm) | D-Glucarate [extracellular space] <-> D-Glucarate [periplasm] | several | - | k141_106_26 or k141_219_6 or k141_467_94 or k141_638_13 or k141_708_6 | -
GLCUR1Ptex: D-glucuronate 1-phosphate transport via diffusion (extracellular to periplasm) | D-Glucuronate 1-phosphate [extracellular space] <-> D-Glucuronate 1-phosphate [periplasm] | several | - | k141_106_26 or k141_219_6 or k141_467_94 or k141_638_13 or k141_708_6 | -
GLCURtex: D-glucuronat transport via diffusion (extracellular to periplasm) | D-Glucuronate [extracellular space] <-> D-Glucuronate [periplasm] | several | - | k141_106_26 or k141_219_6 or k141_467_94 or k141_638_13 or k141_708_6 | -
GLCtex: Glucose transport via diffusion (extracellular to periplasm) | D-Glucose [extracellular space] <-> D-Glucose [periplasm] | several | - | k141_106_26 or k141_219_6 or k141_467_94 or k141_708_6 | -
GLNtex: L-glutamine transport via diffusion (extracellular to periplasm) | L-Glutamine [extracellular space] <-> L-Glutamine [periplasm] | several | - | k141_106_26 or k141_219_6 or k141_467_94 or k141_638_13 or k141_708_6 | -
GLUtex: L-glutamate transport via diffusion (extracellular to periplasm) | L-Glutamate [extracellular space] <-> L-Glutamate [periplasm] | several | - | k141_106_26 or k141_219_6 or k141_467_94 or k141_638_13 or k141_708_6 | -